# Aminoacyl-tRNA biosynthesis - Vogesella sp. LIG4
KEGG pathway vol00970
Organism: Vogesella sp. LIG4
Projected from a reference pathway through KEGG orthologs, so not all of it need apply to this organism.
Only part of this genome's gene assignments is listed here.
Class: Genetic Information Processing > Translation

[Reactions]
* L-Asparaginyl-tRNA(Asn) => L-Aspartyl-tRNA(Asn). L-Asparaginyl-tRNA(Asn) + L-Glutamate + Orthophosphate + ADP <=> L-Aspartyl-tRNA(Asn) + L-Glutamine + ATP + H2O (R04212, EC 6.3.5.6). Catalysed by aspartyl-tRNA(Asn)/glutamyl-tRNA(Gln) amidotransferase subunit C: PSELUDRAFT_0880.
* Glutaminyl-tRNA => L-Glutamyl-tRNA(Gln). Glutaminyl-tRNA + L-Glutamate + Orthophosphate + ADP <=> L-Glutamyl-tRNA(Gln) + L-Glutamine + ATP + H2O (R03905, EC 6.3.5.7). Catalysed by aspartyl-tRNA(Asn)/glutamyl-tRNA(Gln) amidotransferase subunit C: PSELUDRAFT_0880.
